One subsystem of EMBL GEMs Porphyromonas gingivalis ATCC 33277, a genome-scale metabolic model of Porphyromonas gingivalis ATCC 33277: 5 reactions and 4 genes.
The model file names no subsystems; reactions are grouped by the subsystem or pathway that their identifiers have in BiGG, VMH, KEGG or MetaCyc, so a group may be only a fragment of its pathway.

1. Glutaminase, EC 6.3.5.5
   L-Glutamine + H2O → L-Glutamate + Ammonium  (cytosol)
   Genes: PGN_RS06360 [WP_012458192_1]

2. Glutamate Decarboxylase, EC 4.1.1.15
   L-Glutamate + H+ → 4-Aminobutanoate + CO2  (cytosol)
   Genes: PGN_RS04975 [WP_004584135_1]

3. Glutamate dehydrogenase  NAD, EC 1.4.1.4
   L-Glutamate + H2O + NAD+ → 2-Oxoglutarate + H+ + NADH + Ammonium  (cytosol)
   Genes: gdhA [WP_010956255_1]

4. Glutamate dehydrogenase (NADP), EC 1.4.1.4
   L-Glutamate + H2O + NADP+ ⇌ 2-Oxoglutarate + H+ + NADPH + Ammonium  (cytosol)
   Genes: gdhA [WP_010956255_1]

5. Glutaminase, EC 6.3.5.5
   L-Glutamine + H2O → L-Glutamate + Ammonium  (periplasm)
   Genes: PGN_RS00790 [WP_021663757_1]

Subsystem: Glutamate metabolism